Galactose metabolism in Lactiplantibacillus plantarum
Subsystem of Lactobacillus plantarum strain Nizo2855 (Tjmoutinho/Lactobacillus), a genome-scale metabolic model of Lactiplantibacillus plantarum. It holds 16 reactions and 20 genes.
The model file names no subsystems; reactions are grouped by the subsystem or pathway that their identifiers have in BiGG, VMH, KEGG or MetaCyc, so a group may be only a fragment of its pathway.

- UDP-glucose ⇌ UDP-galactose in the cytosol. UDPglucose 4-epimerase (EC 5.1.3.2), encoded by 1590_._219_._peg_._2885 or 1590_._219_._peg_._3153 or 1590_._219_._peg_._961.
- UDP-galactose ⇌ UDP-D-galacto-1,4-furanose in the cytosol. UDP-D-galactopyranose furanomutase (EC 5.4.99.9), encoded by 1590_._219_._peg_._2485 or 1590_._219_._peg_._610.
- UTP + D-Galactose 1-phosphate ⇌ PPi + UDP-galactose in the cytosol. UTP:alpha-D-galactose-1-phosphate uridylyltransferase (EC 2.7.7.10), encoded by 1590_._219_._peg_._2886 or 1590_._219_._peg_._321.
- 6-Phospho-D-galactose ⇌ D-Tagatose 6-phosphate in the cytosol. D-Galactose 6-phosphate ketol-isomerase (EC 5.3.1.26), encoded by 1590_._219_._peg_._2816.
- UTP + D-Tagatose 6-phosphate ⇌ UDP + H+ + D-Tagatose 1,6-biphosphate in the cytosol. UTP:D-Tagatose 6-phosphate 1-phosphotransferase (EC 2.7.1.11), encoded by 1590_._219_._peg_._1230 or 1590_._219_._peg_._3071.
- CTP + D-Tagatose 6-phosphate ⇌ H+ + CDP + D-Tagatose 1,6-biphosphate in the cytosol. CTP:D-Tagatose 6-phosphate 1-phosphotransferase (EC 2.7.1.11), encoded by 1590_._219_._peg_._1230 or 1590_._219_._peg_._3071.
- ATP + D-Tagatose 6-phosphate ⇌ ADP + H+ + D-Tagatose 1,6-biphosphate in the cytosol. ATP:D-tagatose-6-phosphate 1-phosphotransferase (EC 2.7.1.11, 2.7.1.144, 2.7.1.56), encoded by 1590_._219_._peg_._3162 or 1590_._219_._peg_._399 or (1590_._219_._peg_._1230 or 1590_._219_._peg_._3071) or 1590_._219_._peg_._2884.
- ITP + D-Tagatose 6-phosphate ⇌ H+ + IDP + D-Tagatose 1,6-biphosphate in the cytosol. ITP:D-Tagatose 6-phosphate 1-phosphotransferase (EC 2.7.1.11), encoded by 1590_._219_._peg_._1230 or 1590_._219_._peg_._3071.
- NAD + Galactitol 1-phosphate ⇌ NADH + H+ + D-Tagatose 6-phosphate in the cytosol. Galactitol-1-phosphate:NAD oxidoreductase (EC 1.1.1.-, 1.1.1.251), encoded by 1590_._219_._peg_._2824 or 1590_._219_._peg_._2824.
- H2O + Stachyose → Galactose + Melitose in the cytosol. a-galactosidase (stachyose) (EC 3.2.1.22), encoded by 1590_._219_._peg_._2881.
- H2O + Melibiose ⇌ D-Glucose + Galactose in the cytosol. melibiose galactohydrolase (EC 3.2.1.22), encoded by 1590_._219_._peg_._2881.
- ATP + Galactose ⇌ ADP + H+ + D-Galactose 1-phosphate in the cytosol. ATP:D-galactose 1-phosphotransferase (EC 2.7.1.6), encoded by 1590_._219_._peg_._2884.
- H2O + Melitose → Sucrose + Galactose in the cytosol. Raffinose galactohydrolase (EC 3.2.1.22), encoded by 1590_._219_._peg_._2881.
- H2O + Sucrose → D-Glucose + D-Fructose in the cytosol. sucrose glucohydrolase (EC 3.2.1.10, 3.2.1.20, 3.2.1.48), encoded by (1590_._219_._peg_._1923 or 1590_._219_._peg_._1926 or 1590_._219_._peg_._1941) or 1590_._219_._peg_._2137.
- 2-Dehydro-3-deoxy-D-galactonate 6-phosphate ⇌ Pyruvate + Glyceraldehyde3-phosphate in the cytosol. 2-dehydro-3-deoxy-D-galactonate-6-phosphate D-glyceraldehyde-3-phosphate-lyase (pyruvate-forming) (EC 4.1.2.21, 4.1.2.55), encoded by 1590_._219_._peg_._1753.
- H2O + Manninotriose → Galactose + Melibiose in the cytosol. rxn03838 (EC 3.2.1.22), encoded by 1590_._219_._peg_._2881.

Genes: 1590_._219_._peg_._1230, 1590_._219_._peg_._3071, 1590_._219_._peg_._3162, 1590_._219_._peg_._399, 1590_._219_._peg_._2884, 1590_._219_._peg_._2885, 1590_._219_._peg_._3153, 1590_._219_._peg_._961, 1590_._219_._peg_._1923, 1590_._219_._peg_._1926, 1590_._219_._peg_._1941, 1590_._219_._peg_._2137, 1590_._219_._peg_._2485, 1590_._219_._peg_._610, 1590_._219_._peg_._2816, 1590_._219_._peg_._2881, 1590_._219_._peg_._2824, 1590_._219_._peg_._2886, 1590_._219_._peg_._321, 1590_._219_._peg_._1753